1261063.4 (emmamglass/Gardnerella_Pangenome): Lysine biosynthesis
Organism: Gardnerella pickettii JCP8017B
3 reactions and 6 genes.
The model file names no subsystems; reactions are grouped by the subsystem or pathway that their identifiers have in BiGG, VMH, KEGG or MetaCyc, so a group may be only a fragment of its pathway.
Identifiers like blo:BL1356 are KEGG genes, often of other species, which seem to stand in for this genome's matching genes.

1. Udp-N-Acetylmuramoyl-L-Alanyl-D-Glutamate:(L)-Meso-2,6-Diaminoheptanedioate Gamma-Ligase (Adp-Forming), EC 6.3.2.13
   meso-2,6-Diaminopimelate + UDP-N-acetylmuramoyl-L-alanyl-D-glutamate + ATP => UDP-N-acetylmuramoyl-L-alanyl-D-gamma-glutamyl-meso-2-6-diaminopimelate + ADP + Phosphate + H+  (cytosol)
   Genes: blo:BL1356 or smur:BWP33_05770 or pacd:EGX94_09825

2. UDP-N-acetylmuramoyl-L-alanyl-D-glutamyl-meso-2,6-diaminopimeloyl-D-alanyl-D-alanine synthetase, EC 6.3.2.10, 6.3.2.15
   Ala-Ala + ATP + UDP-N-acetylmuramoyl-L-alanyl-D-gamma-glutamyl-meso-2-6-diaminopimelate <=> ADP + Phosphate + H+ + UDP-N-acetylmuramoyl-L-alanyl-D-glutamyl-6-carboxy-L-lysyl-D-alanyl- D-alanine  (cytosol)
   Genes: gvh:HMPREF9231_1087 or slac:SKTS_14590

3. N-Succinyl-LL-2,6-diaminoheptanedioate amidohydrolase, EC 3.5.1.18
   N-Succinyl-L-2,6-diaminopimelate + H2O <=> LL-2,6-Diaminopimelate + Succinate  (cytosol)
   Genes: sgo:SGO_0459

Genes: blo:BL1356, smur:BWP33_05770, pacd:EGX94_09825, gvh:HMPREF9231_1087, slac:SKTS_14590, sgo:SGO_0459